Glycolysis / Gluconeogenesis in an organism or community that the file does not name
Subsystem of B3R18 (sirno/niche_expansion_data), a genome-scale metabolic model of an organism or community that the file does not name. It holds 23 reactions and 28 genes.
The model file names no subsystems; reactions are grouped by the subsystem or pathway that their identifiers have in BiGG, VMH, KEGG or MetaCyc, so a group may be only a fragment of its pathway.

reaction | equation | compartment | EC | gene rule | PMID
ALCD2y: Alcohol dehydrogenase (ethanol, NADP) | Ethanol + Nicotinamide adenine dinucleotide phosphate ⇌ Acetaldehyde + H+ + Nicotinamide adenine dinucleotide phosphate - reduced | cytosol | 1.1.1.1, 1.1.1.184, 1.1.1.2 | SEED_fig_6666666_289155_peg_1913 | -
ENO: Enolase | D-Glycerate 2-phosphate ⇌ H2O + Phosphoenolpyruvate | cytosol | 4.2.1.11 | SEED_fig_6666666_289155_peg_159 | -
PYK: Pyruvate kinase | ADP + H+ + Phosphoenolpyruvate → ATP + Pyruvate | cytosol | 2.7.1.40 | SEED_fig_6666666_289155_peg_1070 or SEED_fig_6666666_289155_peg_1073 | -
PDH: Pyruvate dehydrogenase | Coenzyme A + Nicotinamide adenine dinucleotide + Pyruvate → Acetyl-CoA + CO2 + Nicotinamide adenine dinucleotide - reduced | cytosol | 2.3.1.12 | SEED_fig_6666666_289155_peg_1930 or SEED_fig_6666666_289155_peg_2449 or SEED_fig_6666666_289155_peg_3319 or SEED_fig_6666666_289155_peg_3646 or (SEED_fig_6666666_289155_peg_3509 and SEED_fig_6666666_289155_peg_3531 and SEED_fig_6666666_289155_peg_3532) or (SEED_fig_6666666_289155_peg_2449 and SEED_fig_6666666_289155_peg_3509 and SEED_fig_6666666_289155_peg_3531 and SEED_fig_6666666_289155_peg_3532) | -
G6PP: Glucose-6-phosphate phosphatase | D-Glucose 6-phosphate + H2O → D-Glucose + Phosphate | cytosol | 3.1.3.9 | SEED_fig_6666666_289155_peg_4021 | -
GCCc: Glycine-cleavage complex | Nicotinamide adenine dinucleotide + Dihydrolipolprotein → H+ + Nicotinamide adenine dinucleotide - reduced + Lipoylprotein | cytosol | 1.8.1.4 | SEED_fig_6666666_289155_peg_2449 or SEED_fig_6666666_289155_peg_3646 | -
PEPCK_re: PEPCK re | GTP + Oxaloacetate → CO2 + GDP + Phosphoenolpyruvate | cytosol | 4.1.1.32 | SEED_fig_6666666_289155_peg_496 | -
PGI: Glucose-6-phosphate isomerase | D-Glucose 6-phosphate ⇌ D-Fructose 6-phosphate | cytosol | 5.3.1.9 | SEED_fig_6666666_289155_peg_1234 | -
F6PA: Fructose 6-phosphate aldolase | D-Fructose 6-phosphate ⇌ Dihydroxyacetone + Glyceraldehyde 3-phosphate | cytosol | 4.1.2 | - | -
FBA: Fructose-bisphosphate aldolase | D-Fructose 1,6-bisphosphate ⇌ Dihydroxyacetone phosphate + Glyceraldehyde 3-phosphate | cytosol | 4.1.2.13 | SEED_fig_6666666_289155_peg_3407 | -
TPI: Triose-phosphate isomerase | Dihydroxyacetone phosphate ⇌ Glyceraldehyde 3-phosphate | cytosol | 5.3.1.1 | SEED_fig_6666666_289155_peg_3786 or SEED_fig_6666666_289155_peg_925 | -
GAPD: Glyceraldehyde-3-phosphate dehydrogenase | Glyceraldehyde 3-phosphate + Nicotinamide adenine dinucleotide + Phosphate ⇌ 3-Phospho-D-glyceroyl phosphate + H+ + Nicotinamide adenine dinucleotide - reduced | cytosol | 1.2.1.59 | SEED_fig_6666666_289155_peg_2247 or SEED_fig_6666666_289155_peg_2477 or SEED_fig_6666666_289155_peg_2640 or SEED_fig_6666666_289155_peg_3009 | -
GAPDi_nadp: Glyceraldehyde-3-phosphate dehydrogenase (NAD(P)+) (phosphorylating) | 3-Phospho-D-glyceroyl phosphate + H+ + Nicotinamide adenine dinucleotide phosphate - reduced → Glyceraldehyde 3-phosphate + Nicotinamide adenine dinucleotide phosphate + Phosphate | cytosol | 1.2.1.59 | SEED_fig_6666666_289155_peg_2477 or SEED_fig_6666666_289155_peg_3009 | -
PGK: Phosphoglycerate kinase | 3-Phospho-D-glycerate + ATP ⇌ 3-Phospho-D-glyceroyl phosphate + ADP | cytosol | 2.7.2.3 | SEED_fig_6666666_289155_peg_925 | -
PFK: Phosphofructokinase | ATP + D-Fructose 6-phosphate → ADP + D-Fructose 1,6-bisphosphate + H+ | cytosol | 2.7.1.11 | SEED_fig_6666666_289155_peg_2246 | -
FBP: Fructose-bisphosphatase | D-Fructose 1,6-bisphosphate + H2O → D-Fructose 6-phosphate + Phosphate | cytosol | 3.1.3.11 | SEED_fig_6666666_289155_peg_1323 | -
PFK_ppi: Phosphofructokinase (ppi-dependent | D-Fructose 6-phosphate + Diphosphate → D-Fructose 1,6-bisphosphate + H+ + Phosphate | cytosol | 2.7.1.90 | SEED_fig_6666666_289155_peg_79 | -
PGM: Phosphoglycerate mutase | D-Glycerate 2-phosphate ⇌ 3-Phospho-D-glycerate | cytosol | 5.4.2.12 | SEED_fig_6666666_289155_peg_3379 | -
GLBRAN2: 1,4-alpha-glucan branching enzyme (glycogen -> bglycogen) | Glycogen → Branching glycogen | cytosol | 2.4.1.18 | SEED_fig_6666666_289155_peg_3642 | -
GLDBRAN2: Glycogen debranching enzyme (bglycogen -> glycogen) | Branching glycogen → Glycogen | cytosol | 2.4.1.18 | - | -
GLCP: Glycogen phosphorylase | Glycogen + Phosphate → D-Glucose 1-phosphate | cytosol | - | SEED_fig_6666666_289155_peg_3642 | -
GLGC: Glucose-1-phosphate adenylyltransferase | ATP + D-Glucose 1-phosphate + H+ → ADPglucose + Diphosphate | cytosol | 2.7.7.27 | - | -
GLCS1: Glycogen synthase (ADPGlc) | ADPglucose → ADP + Glycogen + H+ | cytosol | 2.4.1.21 | SEED_fig_6666666_289155_peg_158 or SEED_fig_6666666_289155_peg_2257 | -